Pathway: Valine, leucine and isoleucine degradation - Bacillus anthracis Sterne
KEGG pathway bat00280
Organism: Bacillus anthracis Sterne (Prokaryotes > Bacteria > Bacilli > Bacillus)
Projected from a reference pathway through KEGG orthologs, so not all of it need apply to this organism.
Class: Metabolism > Amino acid metabolism

Leucine degradation, leucine => acetoacetate + acetyl-CoA (module M00036, partly present):
1. L-Leucine <=> 4-Methyl-2-oxopentanoate. L-Leucine + 2-Oxoglutarate <=> 4-Methyl-2-oxopentanoate + L-Glutamate (R01090, EC 2.6.1.42). Catalysed by branched-chain amino acid aminotransferase: BAS1307, BAS1713.
2. 4-Methyl-2-oxopentanoate + Enzyme N6-(lipoyl)lysine => [Dihydrolipoyllysine-residue (2-methylpropanoyl)transferase] S-(3-methylbutanoyl)dihydrolipoyllysine. 4-Methyl-2-oxopentanoate + Thiamin diphosphate <=> 3-Methyl-1-hydroxybutyl-ThPP + CO2 (R07601, EC 1.2.4.4). Catalysed by 2-oxoisovalerate dehydrogenase E1 component subunit alpha: BAS4067; 2-oxoisovalerate dehydrogenase E1 component subunit beta: BAS4066. Then: 3-Methyl-1-hydroxybutyl-ThPP + Enzyme N6-(lipoyl)lysine <=> [Dihydrolipoyllysine-residue (2-methylpropanoyl)transferase] S-(3-methylbutanoyl)dihydrolipoyllysine + Thiamin diphosphate (R07602, EC 1.2.4.4). Catalysed by 2-oxoisovalerate dehydrogenase E1 component subunit alpha: BAS4067; 2-oxoisovalerate dehydrogenase E1 component subunit beta: BAS4066.
3. [Dihydrolipoyllysine-residue (2-methylpropanoyl)transferase] S-(3-methylbutanoyl)dihydrolipoyllysine => 3-Methylbutanoyl-CoA + Enzyme N6-(dihydrolipoyl)lysine. 3-Methylbutanoyl-CoA + Enzyme N6-(dihydrolipoyl)lysine <=> CoA + [Dihydrolipoyllysine-residue (2-methylpropanoyl)transferase] S-(3-methylbutanoyl)dihydrolipoyllysine (R04097, EC 2.3.1.168). Catalysed by 2-oxoisovalerate dehydrogenase E2 component (dihydrolipoyl transacylase): BAS4065.
4. Enzyme N6-(dihydrolipoyl)lysine => Enzyme N6-(lipoyl)lysine. Enzyme N6-(dihydrolipoyl)lysine + NAD+ <=> Enzyme N6-(lipoyl)lysine + NADH + H+ (R07618, EC 1.8.1.4). Catalysed by dihydrolipoyl dehydrogenase: BAS2585, BAS4068, BAS3880.
5. From the product of step 3: 3-Methylbutanoyl-CoA => 3-Methylcrotonyl-CoA. Reaction R04095. No gene is listed for this step.
6. 3-Methylcrotonyl-CoA => 3-Methylglutaconyl-CoA. Reaction R04138. No gene is listed for this step.
7. 3-Methylglutaconyl-CoA <=> (S)-3-Hydroxy-3-methylglutaryl-CoA. Reaction R02085. No gene is listed for this step.
8. (S)-3-Hydroxy-3-methylglutaryl-CoA => Acetoacetate. (S)-3-Hydroxy-3-methylglutaryl-CoA <=> Acetyl-CoA + Acetoacetate (R01360, EC 4.1.3.4). Catalysed by hydroxymethylglutaryl-CoA lyase: BAS2372.

Further reactions:
* (S)-Methylmalonyl-CoA <=> (R)-Methylmalonyl-CoA. (R)-Methylmalonyl-CoA <=> (S)-Methylmalonyl-CoA (R02765, EC 5.1.99.1). Catalysed by methylmalonyl-CoA/ethylmalonyl-CoA epimerase: BAS1773.
* L-Leucine <=> 4-Methyl-2-oxopentanoate. L-Leucine + H2O + NAD+ <=> 4-Methyl-2-oxopentanoate + Ammonia + NADH + H+ (R01088, EC 1.4.1.9). Catalysed by leucine dehydrogenase: BAS4070.
* 3-Methyl-2-oxobutanoic acid + Thiamin diphosphate => 2-Methyl-1-hydroxypropyl-ThPP. 3-Methyl-2-oxobutanoic acid + Thiamin diphosphate <=> 2-Methyl-1-hydroxypropyl-ThPP + CO2 (R07599, EC 1.2.4.4). Catalysed by 2-oxoisovalerate dehydrogenase E1 component subunit alpha: BAS4067; 2-oxoisovalerate dehydrogenase E1 component subunit beta: BAS4066.
* 2-Methyl-1-hydroxypropyl-ThPP + Enzyme N6-(lipoyl)lysine <=> [Dihydrolipoyllysine-residue (2-methylpropanoyl)transferase] S-(2-methylpropanoyl)dihydrolipoyllysine + Thiamin diphosphate (R07600, EC 1.2.4.4). Catalysed by 2-oxoisovalerate dehydrogenase E1 component subunit alpha: BAS4067; 2-oxoisovalerate dehydrogenase E1 component subunit beta: BAS4066.
* (S)-3-Methyl-2-oxopentanoic acid + Thiamin diphosphate => 2-Methyl-1-hydroxybutyl-ThPP. (S)-3-Methyl-2-oxopentanoic acid + Thiamin diphosphate <=> 2-Methyl-1-hydroxybutyl-ThPP + CO2 (R07603, EC 1.2.4.4). Catalysed by 2-oxoisovalerate dehydrogenase E1 component subunit alpha: BAS4067; 2-oxoisovalerate dehydrogenase E1 component subunit beta: BAS4066.
* Enzyme N6-(lipoyl)lysine + 2-Methyl-1-hydroxybutyl-ThPP => [Dihydrolipoyllysine-residue (2-methylpropanoyl)transferase] S-(2-methylbutanoyl)dihydrolipoyllysine + Thiamin diphosphate. 2-Methyl-1-hydroxybutyl-ThPP + Enzyme N6-(lipoyl)lysine <=> [Dihydrolipoyllysine-residue (2-methylpropanoyl)transferase] S-(2-methylbutanoyl)dihydrolipoyllysine + Thiamin diphosphate (R07604, EC 1.2.4.4). Catalysed by 2-oxoisovalerate dehydrogenase E1 component subunit alpha: BAS4067; 2-oxoisovalerate dehydrogenase E1 component subunit beta: BAS4066.
* [Dihydrolipoyllysine-residue (2-methylpropanoyl)transferase] S-(2-methylbutanoyl)dihydrolipoyllysine => (S)-2-Methylbutanoyl-CoA + Enzyme N6-(dihydrolipoyl)lysine. (S)-2-Methylbutanoyl-CoA + Enzyme N6-(dihydrolipoyl)lysine <=> CoA + [Dihydrolipoyllysine-residue (2-methylpropanoyl)transferase] S-(2-methylbutanoyl)dihydrolipoyllysine (R03174, EC 2.3.1.168). Catalysed by 2-oxoisovalerate dehydrogenase E2 component (dihydrolipoyl transacylase): BAS4065.
* (S)-2-Methylbutanoyl-CoA => 2-Methylbut-2-enoyl-CoA. (S)-2-Methylbutanoyl-CoA + Acceptor <=> 2-Methylbut-2-enoyl-CoA + Reduced acceptor (R03172, EC 1.3.8.1). Catalysed by butyryl-CoA dehydrogenase: BAS5190.
* 2-Methylacetoacetyl-CoA => Propanoyl-CoA + Acetyl-CoA. Propanoyl-CoA + Acetyl-CoA <=> CoA + 2-Methylacetoacetyl-CoA (R00927, EC 2.3.1.16). Catalysed by acetyl-CoA acyltransferase: BAS4876.
* Acetyl-CoA <=> Acetoacetyl-CoA. 2 Acetyl-CoA <=> CoA + Acetoacetyl-CoA (R00238, EC 2.3.1.16, 2.3.1.9). Catalysed by acetyl-CoA C-acetyltransferase: BAS3418, BAS3932, BAS5193; acetyl-CoA acyltransferase: BAS4876.
* [Dihydrolipoyllysine-residue (2-methylpropanoyl)transferase] S-(2-methylpropanoyl)dihydrolipoyllysine => 2-Methylpropanoyl-CoA + Enzyme N6-(dihydrolipoyl)lysine. 2-Methylpropanoyl-CoA + Enzyme N6-(dihydrolipoyl)lysine <=> CoA + [Dihydrolipoyllysine-residue (2-methylpropanoyl)transferase] S-(2-methylpropanoyl)dihydrolipoyllysine (R02662, EC 2.3.1.168). Catalysed by 2-oxoisovalerate dehydrogenase E2 component (dihydrolipoyl transacylase): BAS4065.
* 2-Methylpropanoyl-CoA => 2-Methylprop-2-enoyl-CoA. 2-Methylpropanoyl-CoA + Acceptor <=> 2-Methylprop-2-enoyl-CoA + Reduced acceptor (R02661, EC 1.3.8.1). Catalysed by butyryl-CoA dehydrogenase: BAS5190.
* (S)-3-Hydroxyisobutyrate <=> (S)-Methylmalonate semialdehyde. (S)-3-Hydroxyisobutyrate + NAD+ <=> (S)-Methylmalonate semialdehyde + NADH + H+ (R05066, EC 1.1.1.31). Catalysed by 3-hydroxyisobutyrate dehydrogenase: BAS2192.
* (S)-Methylmalonate semialdehyde => Methylmalonate. (S)-Methylmalonate semialdehyde + NAD+ + H2O <=> Methylmalonate + NADH + H+ (R03869, EC 1.2.1.3). Catalysed by aldehyde dehydrogenase (NAD+): BAS1198, BAS3348, BAS2640.
* L-Valine <=> 3-Methyl-2-oxobutanoic acid. L-Valine + 2-Oxoglutarate <=> 3-Methyl-2-oxobutanoic acid + L-Glutamate (R01214, EC 2.6.1.42). Catalysed by branched-chain amino acid aminotransferase: BAS1307, BAS1713.
* L-Valine <=> 3-Methyl-2-oxobutanoic acid. L-Valine + H2O + NAD+ <=> 3-Methyl-2-oxobutanoic acid + Ammonia + NADH + H+ (R01434, EC 1.4.1.9). Catalysed by leucine dehydrogenase: BAS4070.
* 2-Methyl-3-oxopropanoate => Propanoyl-CoA. 2-Methyl-3-oxopropanoate + CoA + NAD+ <=> Propanoyl-CoA + CO2 + NADH + H+ (R00922, EC 1.2.1.27). Catalysed by malonate-semialdehyde dehydrogenase (acetylating) / methylmalonate-semialdehyde dehydrogenase: BAS2193, BAS2334.
* L-Isoleucine <=> (S)-3-Methyl-2-oxopentanoic acid. L-Isoleucine + 2-Oxoglutarate <=> (S)-3-Methyl-2-oxopentanoic acid + L-Glutamate (R02199, EC 2.6.1.42). Catalysed by branched-chain amino acid aminotransferase: BAS1307, BAS1713.
* L-3-Aminoisobutanoate <=> (S)-Methylmalonate semialdehyde. L-3-Aminoisobutanoate + 2-Oxoglutarate <=> (S)-Methylmalonate semialdehyde + L-Glutamate (R04188, EC 2.6.1.22). Catalysed by 4-aminobutyrate aminotransferase / (S)-3-amino-2-methylpropionate transaminase / 5-aminovalerate transaminase: BAS0310.

Compounds on the reference map, across all species:
Acetyl-CoA; Thiamin diphosphate; Succinyl-CoA; Propanoyl-CoA; L-Leucine; 3-Methyl-2-oxobutanoic acid; Acetoacetate; L-Valine; 4-Methyl-2-oxopentanoate; Acetoacetyl-CoA; 2-Methyl-3-oxopropanoate; (S)-3-Hydroxy-3-methylglutaryl-CoA; L-Isoleucine; 2-Methylpropanoyl-CoA; (S)-3-Methyl-2-oxopentanoic acid; (S)-Methylmalonyl-CoA; (R)-3-Amino-2-methylpropanoate; (R)-Methylmalonyl-CoA; Methylmalonate; 3-Methylbutanoyl-CoA; 3-Methylcrotonyl-CoA; 3-Methylglutaconyl-CoA; L-3-Aminoisobutanoate; 2-Methylacetoacetyl-CoA; 2-Methylbut-2-enoyl-CoA; 2-Methylprop-2-enoyl-CoA; (2S,3S)-3-Hydroxy-2-methylbutanoyl-CoA; Branched chain fatty acid; 3-Hydroxyisovaleryl-CoA; (S)-3-Hydroxyisobutyryl-CoA; (S)-3-Hydroxyisobutyrate; (S)-Methylmalonate semialdehyde; Enzyme N6-(lipoyl)lysine; Enzyme N6-(dihydrolipoyl)lysine; 3-Methyl-1-hydroxybutyl-ThPP; [Dihydrolipoyllysine-residue (2-methylpropanoyl)transferase] S-(3-methylbutanoyl)dihydrolipoyllysine; 2-Methyl-1-hydroxypropyl-ThPP; [Dihydrolipoyllysine-residue (2-methylpropanoyl)transferase] S-(2-methylpropanoyl)dihydrolipoyllysine; 2-Methyl-1-hydroxybutyl-ThPP; [Dihydrolipoyllysine-residue (2-methylpropanoyl)transferase] S-(2-methylbutanoyl)dihydrolipoyllysine; (S)-2-Methylbutanoyl-CoA; 3-Hydroxyisovalerate

Related pathways:
* Citrate cycle (TCA cycle); Pyrimidine metabolism; Valine, leucine and isoleucine biosynthesis; Propanoate metabolism; Terpenoid backbone biosynthesis
